Lactobacillus plantarum strain SRCM102022 (Tjmoutinho/Lactobacillus): Pentose and glucuronate interconversions
Organism: Lactiplantibacillus plantarum
12 reactions and 16 genes.
The model file names no subsystems; reactions are grouped by the subsystem or pathway that their identifiers have in BiGG, VMH, KEGG or MetaCyc, so a group may be only a fragment of its pathway.

1. Xylitol:NAD+ 2-oxidoreductase (D-xylulose-forming), EC 1.1.1.9
   NAD + Xylitol <-> NADH + H+ + D-Lyxulose  (cytosol)
   Genes: 1590_._481_._peg_._1547

2. D-xylose aldose-ketose-isomerase, EC 5.3.1.5
   Xylose <-> D-Lyxulose  (cytosol)
   Genes: 1590_._481_._peg_._2171

3. ATP:D-ribulose 5-phosphotransferase, EC 2.7.1.16, 2.7.1.47
   ATP + D-Ribulose <-> ADP + H+ + D-Ribulose5-phosphate  (cytosol)
   Genes: 1590_._481_._peg_._3032 or 1590_._481_._peg_._108

4. UTP:alpha-D-glucose-1-phosphate uridylyltransferase, EC 2.7.7.9
   UTP + Glucose-1-phosphate <-> PPi + UDP-glucose  (cytosol)
   Genes: 1590_._481_._peg_._654

5. rxn05122, EC 3.2.1.67
   H2O + Digalacturonate <-> 2 D-Galacturonate  (cytosol)
   Genes: 1590_._481_._peg_._3110

6. ATP:L-xylulose 1-phosphotransferase, EC 2.7.1.5
   ATP + L-Lyxulose <-> ADP + H+ + L-Xylulose 1-phosphate  (cytosol)
   Genes: 1590_._481_._peg_._3067

7. L-xylulose 1-phosphate glycolaldehyde-lyase (glycerone-phosphate-forming), EC 4.1.2.19
   L-Xylulose 1-phosphate <-> Glycerone-phosphate + Glycolaldehyde  (cytosol)
   Genes: 1590_._481_._peg_._2286 or 1590_._481_._peg_._3027

8. L-Arabitol:NADP+ 1-oxidoreductase, EC 1.1.1.21
   NADP + L-Lyxitol <-> NADPH + H+ + L-Arabinose  (cytosol)
   Genes: 1590_._481_._peg_._130 or 1590_._481_._peg_._2899

9. L-Arabinose aldose-ketose-isomerase, EC 5.3.1.4
   L-Arabinose <-> L-Ribulose  (cytosol)
   Genes: 1590_._481_._peg_._3030 or 1590_._481_._peg_._2084

10. ATP:L-ribulose 5-phosphotransferase, EC 2.7.1.16
   ATP + L-Ribulose <-> ADP + H+ + L-ribulose-5-phosphate  (cytosol)
   Genes: 1590_._481_._peg_._3032

11. L-ribulose-5-phosphate 4-epimerase, EC 5.1.3.4
   L-ribulose-5-phosphate <-> D-Xylulose5-phosphate  (cytosol)
   Genes: 1590_._481_._peg_._3031

12. L-ribulose-5-phosphate 3-epimerase, EC 5.-.-.-, 5.1.3.1, 5.1.3.22
   L-ribulose-5-phosphate <-> L-Xylulose 5-phosphate  (cytosol)
   Genes: 1590_._481_._peg_._2972 or 1590_._481_._peg_._719